Cardiolipin Biosynthesis CL(i-12:0/a-21:0/a-15:0/i-22:0) (SMP0050465, PW051373)

Organism: Homo sapiens
Category: Disease

Summary
Cardiolipin (CL) is an important component of the inner mitochondrial membrane where it constitutes about 20% of the total lipid composition. It is essential for the optimal function of numerous enzymes that are involved in mitochondrial energy metabolism. (Wikipedia) Cardiolipin biosynthesis occurs mainly in the mitochondria, but there also exists an alternative synthesis route for CDP-diacylglycerol that takes place in the endoplasmic reticulum. This second route may supplement this pathway. All membrane-localized enzymes are coloured dark green in the image. First, dihydroxyacetone phosphate (or glycerone phosphate) from glycolysis is used by the cytosolic enzyme glycerol-3-phosphate dehydrogenase [NAD(+)] to synthesize sn-glycerol 3-phosphate. Second, the mitochondrial outer membrane enzyme glycerol-3-phosphate acyltransferase esterifies an acyl-group to the sn-1 position of sn-glycerol 3-phosphate to form 1-acyl-sn-glycerol 3-phosphate (lysophosphatidic acid or LPA). Third, the enzyme 1-acyl-sn-glycerol-3-phosphate acyltransferase converts LPA into phosphatidic acid (PA or 1,2-diacyl-sn-glycerol 3-phosphate) by esterifying an acyl-group to the sn-2 position of the glycerol backbone. PA is then transferred to the inner mitochondrial membrane to continue cardiolipin synthesis. Fourth, magnesium-dependent phosphatidate cytidylyltransferase catalyzes the conversion of PA into CDP-diacylglycerol. Fifth, CDP-diacylglycerol--glycerol-3-phosphate 3-phosphatidyltransferase synthesizes phosphatidylglycerophosphate (PGP). Sixth, phosphatidylglycerophosphatase and protein-tyrosine phosphatase dephosphorylates PGP to form phosphatidylglycerol (PG). Last, cardiolipin synthase catalyzes the synthesis of cardiolipin by transferring a phosphatidyl group from a second CDP-diacylglycerol to PG. It requires a divalent metal cation cofactor. Newly synthesized cardiolipins undergo remodeling, a process carried out by the enzyme tafazzin. A mutated tafazzin gene disrupts this post-synthetic remodeling and causes Barth syndrome (BTHS), an X-linked human disease (PMID: 16973164). BTHS patients seem to lack acyl specificity and consequently, many potential cardiolipin species can exist (PMID: 16226238).

Reactions
1. NADH + Dihydroxyacetone phosphate + Hydrogen Ion => NAD + Glycerol 3-phosphate; catalysed by Glycerol-3-phosphate dehydrogenase [NAD(+)], cytoplasmic (GPD1)
2. Isododecanoyl-CoA + Glycerol 3-phosphate => Coenzyme A + LPA(i-12:0/0:0); catalysed by Glycerol-3-phosphate acyltransferase 1, mitochondrial (GPAM)
3. LPA(i-12:0/0:0) + Anteisoheneicosanoyl-CoA => Coenzyme A + PA(i-12:0/a-21:0); catalysed by 1-acyl-sn-glycerol-3-phosphate acyltransferase epsilon (AGPAT5)
4. Cytidine triphosphate + PA(i-12:0/a-21:0) => CDP-DG(i-12:0/a-21:0) + Pyrophosphate; catalysed by Phosphatidate cytidylyltransferase 2 (CDS2); EC 2.7.7.41
5. CDP-DG(i-12:0/a-21:0) + Glycerol 3-phosphate => Cytidine monophosphate + PGP(i-12:0/a-21:0); catalysed by CDP-diacylglycerol--glycerol-3-phosphate 3-phosphatidyltransferase, mitochondrial (PGS1); EC 2.7.8.5
6. Water + PGP(i-12:0/a-21:0) => Phosphate + PG(i-12:0/a-21:0); catalysed by Phosphatidylglycerophosphatase and protein-tyrosine phosphatase 1 (PTPMT1)
7. CDP-DG(a-15:0/i-22:0) + PG(i-12:0/a-21:0) => Cytidine monophosphate + CL(i-12:0/a-21:0/a-15:0/i-22:0); catalysed by Cardiolipin synthase (CRLS1)

Linked pathways
Glycolysis via Dihydroxyacetone phosphate

Proteins
Phosphatidate cytidylyltransferase 2 (CDS2, O95674); Cardiolipin synthase (CRLS1, Q9UJA2); CDP-diacylglycerol--glycerol-3-phosphate 3-phosphatidyltransferase, mitochondrial (PGS1, Q32NB8); Glycerol-3-phosphate acyltransferase 1, mitochondrial (GPAM, Q9HCL2); Glycerol-3-phosphate dehydrogenase [NAD(+)], cytoplasmic (GPD1, P21695); Phosphatidylglycerophosphatase and protein-tyrosine phosphatase 1 (PTPMT1, Q8WUK0); 1-acyl-sn-glycerol-3-phosphate acyltransferase epsilon (AGPAT5, Q9NUQ2)

Metabolites
Anteisoheneicosanoyl-CoA; CDP-DG(a-15:0/i-22:0); CDP-DG(i-12:0/a-21:0); CL(i-12:0/a-21:0/a-15:0/i-22:0); Coenzyme A; Cytidine monophosphate; Cytidine triphosphate; Dihydroxyacetone phosphate; Glycerol 3-phosphate; Hydrogen Ion; Isododecanoyl-CoA; LPA(i-12:0/0:0); NAD; NADH; PA(i-12:0/a-21:0); PG(i-12:0/a-21:0); PGP(i-12:0/a-21:0); Phosphate; Pyrophosphate; Water

References
PMID 16678169, PMID 21173190, PMID 22409430, PMID 18238778, PMID 16460752, PMID 24549054, PMID 7772607, PMID 14702039, PMID 17974005